Chloroalkane and chloroalkene degradation in Staphylococcus saprophyticus subsp. saprophyticus ATCC 15305 = NCTC 7292
Subsystem of 342451.11 (emmamglass/PATHGENN), a genome-scale metabolic model of Staphylococcus saprophyticus subsp. saprophyticus ATCC 15305 = NCTC 7292. It holds 4 reactions and 9 genes.
The model file names no subsystems; reactions are grouped by the subsystem or pathway that their identifiers have in BiGG, VMH, KEGG or MetaCyc, so a group may be only a fragment of its pathway.
Identifiers like reh:H16_B1699 are KEGG genes, often of other species, which seem to stand in for this genome's matching genes.

1. cis-3-Chloro-2-propene-1-ol:NAD+ oxidoreductase (rxn14089_c), EC 1.1.1.1
   cis-3-Chloro-2-propene-1-ol + NAD ⇌ cis-3-Chloroallyl aldehyde + NADH + H+  (cytosol)
   Genes: reh:H16_B1699 or ssp:SSP1623 or reh:H16_B0517 or sca:SCA_2372 or ene:ENT_01630

2. rxn06890 (rxn06890_c), EC 1.2.1.3
   H2O + cis-3-Chloroallyl aldehyde → cis-3-Chloroacrylic acid + 3 H+  (cytosol)
   Genes: ssp:SSP0762 or sld:T261_0279 or ssp:SSP0871

3. Chloroacetaldehyde:NAD+ oxidoreductase (rxn03598_c), EC 1.2.1.-, 1.2.1.3
   2-Chloroethanal + H2O + NAD ⇌ Chloroacetic acid + NADH + 2 H+  (cytosol)
   Genes: ssp:SSP0762 or sld:T261_0279 or ssp:SSP0871

4. Reduced Ferredoxin:Acetylene Oxidoreductase (Atp-Hydrolysing) (rxn06926_c), EC 1.18.6.1
   Ethyne + H2O + ATP + H+ + Reducedferredoxin ⇌ Ethylene + ADP + Phosphate + Oxidizedferredoxin  (cytosol)
   Genes: metf:CFE53_03355

Genes: reh:H16_B1699, ssp:SSP1623, reh:H16_B0517, sca:SCA_2372, ene:ENT_01630, ssp:SSP0762, sld:T261_0279, ssp:SSP0871, metf:CFE53_03355